One subsystem of 108.0 (lanl/friendlyNets), a genome-scale metabolic model of Spirosoma linguale: 12 reactions and 14 genes.
The model file names no subsystems; reactions are grouped by the subsystem or pathway that their identifiers have in BiGG, VMH, KEGG or MetaCyc, so a group may be only a fragment of its pathway.

reaction | equation | compartment | EC | gene rule | PMID
Pyruvate:carbon-dioxide ligase (ADP-forming) | ATP + Pyruvate + H2CO3 → ADP + Phosphate + Oxaloacetate + H+ | cytosol | 6.4.1.1 | ADB39543.1 or ADB40435.1 | -
(S)-malate:NAD+ oxidoreductase | NAD + L-Malate ⇌ NADH + Oxaloacetate + H+ | cytosol | 1.1.1.299, 1.1.1.37 | ADB36300.1 or ADB40476.1 | -
acetyl-CoA:oxaloacetate C-acetyltransferase (thioester-hydrolysing) | H2O + Acetyl-CoA + Oxaloacetate → CoA + H+ + Citrate | cytosol | 2.3.3.1, 2.3.3.16, 2.3.3.3 | ADB41013.1 | -
citrate hydro-lyase (cis-aconitate-forming) | Citrate ⇌ H2O + cis-Aconitate | cytosol | 4.2.1.3, 4.2.1.4 | ADB38070.1 | -
isocitrate hydro-lyase (cis-aconitate-forming) | Isocitrate ⇌ cis-Aconitate + H2O | cytosol | 4.2.1.3 | ADB38070.1 | -
Succinate:CoA ligase (ADP-forming) | ATP + CoA + Succinate → ADP + Phosphate + Succinyl-CoA | cytosol | 6.2.1.5 | ADB39240.1 and ADB37032.1 | -
succinyl-CoA:enzyme N6-(dihydrolipoyl)lysine S-succinyltransferase | Succinyl-CoA + Dihydrolipoamide ⇌ CoA + S-Succinyldihydrolipoamide | cytosol | 2.3.1.61 | ADB41005.1 | -
3-Carboxy-1-hydroxypropyl-ThPP:lipoamde | 3-Carboxy-1-hydroxypropyl-ThPP + Lipoamide ⇌ S-Succinyldihydrolipoamide + TPP | cytosol | 1.2.4.2 | ADB41004.1 | -
2-Oxoglutarate:Thiamin diphosphate 2-oxidoreductase(decarboxylating | 2-Oxoglutarate + TPP + H+ → CO2 + 3-Carboxy-1-hydroxypropyl-ThPP | cytosol | 1.2.4.2 | ADB41004.1 | -
(S)-malate hydro-lyase (fumarate-forming) | L-Malate ⇌ H2O + Fumarate | cytosol | 4.2.1.2 | ADB38710.1 | -
Isocitrate:NADP+ oxidoreductase (decarboxylating) | Isocitrate + NADP ⇌ NADPH + H+ + Oxalosuccinate | cytosol | 1.1.1.42 | ADB39345.1 or ADB40745.1 or ADB40295.1 | -
oxalosuccinate carboxy-lyase (2-oxoglutarate-forming) | Oxalosuccinate + H+ → CO2 + 2-Oxoglutarate | cytosol | 1.1.1.42, 4.1.1.- | ADB39345.1 or ADB40745.1 or ADB40295.1 | -

Genes: ADB39345.1, ADB40745.1, ADB40295.1, ADB41004.1, ADB39543.1, ADB40435.1, ADB41005.1, ADB36300.1, ADB40476.1, ADB39240.1, ADB37032.1, ADB38710.1, ADB38070.1, ADB41013.1

Subsystem: Citrate cycle (TCA cycle)